L-tryptophan biosynthesis in an organism or community that the file does not name
Subsystem of miBC2022_Anaerotardibacter_muris_CLA_AA_M13-draft (thh32/MiMiC2), a genome-scale metabolic model of an organism or community that the file does not name. It holds 5 reactions and 5 genes.

1. N-(5-Phospho-D-ribosyl)anthranilate:pyrophosphate phosphoribosyl-transferase, EC 2.4.2.18
   PRPP + Anthranilate → H+ + PPi + N-5-phosphoribosyl-anthranilate  (cytosol)
   Genes: NODE_1_length_475860_cov_74.251346_116075_115059

2. N-(5-Phospho-beta-D-ribosyl)anthranilate ketol-isomerase, EC 5.3.1.24
   N-5-phosphoribosyl-anthranilate ⇌ 1-(2-carboxyphenylamino)-1-deoxyribulose 5-phosphate  (cytosol)
   Genes: NODE_1_length_475860_cov_74.251346_114833_113472

3. 1-(2-Carboxyphenylamino)-1-deoxy-D-ribulose-5-phosphate carboxy-lyase(cyclizing), EC 4.1.1.48
   H+ + 1-(2-carboxyphenylamino)-1-deoxyribulose 5-phosphate → CO2 + H2O + Indoleglycerol phosphate  (cytosol)
   Genes: NODE_1_length_475860_cov_74.251346_114824_114174

4. (1S,2R)-1-C-(indol-3-yl)glycerol 3-phosphate D-glyceraldehyde-3-phosphate-lyase, EC 4.2.1.20
   Indoleglycerol phosphate ⇌ indol + Glyceraldehyde3-phosphate  (cytosol)
   Genes: NODE_1_length_475860_cov_74.251346_112171_111434 and NODE_1_length_475860_cov_74.251346_113381_112227

5. L-serine hydro-lyase (adding indole; L-tryptophan-forming), EC 4.2.1.20
   L-Serine + indol → H2O + L-Tryptophan  (cytosol)
   Genes: NODE_1_length_475860_cov_74.251346_112171_111434 and NODE_1_length_475860_cov_74.251346_113381_112227

Genes: NODE_1_length_475860_cov_74.251346_112171_111434, NODE_1_length_475860_cov_74.251346_113381_112227, NODE_1_length_475860_cov_74.251346_116075_115059, NODE_1_length_475860_cov_74.251346_114824_114174, NODE_1_length_475860_cov_74.251346_114833_113472